Nucleotide metabolism - Rothia aeria
KEGG pathway raj01232
Organism: Rothia aeria (Prokaryotes > Bacteria > Actinomycetota > Rothia)
Derived from the reference map by orthology, which does not show that the pathway is active here.
Class: Pathway map

[Deoxyribonucleotide biosynthesis, ADP/GDP/CDP/UDP => dATP/dGTP/dCTP/dUTP (module M00053, complete in this genome)]
1) ADP => dADP. dADP + Thioredoxin disulfide + H2O <=> Thioredoxin + ADP (R02017, EC 1.17.4.1). Catalysed by ribonucleoside-diphosphate reductase alpha chain: RA11412_1980, RA11412_1981; ribonucleoside-diphosphate reductase beta chain: RA11412_1978.
2) dADP <=> dATP. ATP + dADP <=> ADP + dATP (R01137, EC 2.7.4.6). Catalysed by nucleoside-diphosphate kinase: RA11412_2007.
3) New starting compound: GDP => dGDP. dGDP + Thioredoxin disulfide + H2O <=> GDP + Thioredoxin (R02019, EC 1.17.4.1). Catalysed by ribonucleoside-diphosphate reductase alpha chain: RA11412_1980, RA11412_1981; ribonucleoside-diphosphate reductase beta chain: RA11412_1978.
4) dGDP <=> dGTP. ATP + dGDP <=> ADP + dGTP (R01857, EC 2.7.4.6). Catalysed by nucleoside-diphosphate kinase: RA11412_2007.
5) New starting compound: CDP => dCDP. dCDP + Thioredoxin disulfide + H2O <=> Thioredoxin + CDP (R02024, EC 1.17.4.1). Catalysed by ribonucleoside-diphosphate reductase alpha chain: RA11412_1980, RA11412_1981; ribonucleoside-diphosphate reductase beta chain: RA11412_1978.
6) dCDP <=> dCTP. ATP + dCDP <=> ADP + dCTP (R02326, EC 2.7.4.6). Catalysed by nucleoside-diphosphate kinase: RA11412_2007.
7) New starting compound: UDP <=> dUDP. dUDP + Thioredoxin disulfide + H2O <=> Thioredoxin + UDP (R02018, EC 1.17.4.1). Catalysed by ribonucleoside-diphosphate reductase alpha chain: RA11412_1980, RA11412_1981; ribonucleoside-diphosphate reductase beta chain: RA11412_1978.
8) dUDP <=> dUTP. ATP + dUDP <=> ADP + dUTP (R02331, EC 2.7.4.6). Catalysed by nucleoside-diphosphate kinase: RA11412_2007.

[Pyrimidine deoxyribonucleotide biosynthesis, UDP => dTTP (module M00938, complete in this genome)]
1) UDP <=> dUDP. Reaction R02018 (RA11412_1980, RA11412_1981, RA11412_1978), as in step 7 of module M00053.
2) dUDP <=> dUTP. Reaction R02331 (RA11412_2007), as in step 8 of module M00053.
3) dUTP => dUMP. dUTP + H2O <=> dUMP + Diphosphate (R02100, EC 3.6.1.23). Catalysed by dUTP diphosphatase: RA11412_2195.
4) dUMP => dTMP. dUMP + 5,10-Methylenetetrahydrofolate <=> Dihydrofolate + dTMP (R02101, EC 2.1.1.45). Catalysed by thymidylate synthase: RA11412_2642.
5) dTMP => dTDP. ATP + dTMP <=> ADP + dTDP (R02094, EC 2.7.4.9). Catalysed by dTMP kinase: RA11412_0020.
6) dTDP <=> dTTP. ATP + dTDP <=> ADP + dTTP (R02093, EC 2.7.4.6). Catalysed by nucleoside-diphosphate kinase: RA11412_2007.

[Guanine ribonucleotide biosynthesis, IMP => GDP,GTP (module M00050, complete in this genome)]
1) IMP => Xanthosine 5'-phosphate. IMP + NAD+ + H2O <=> Xanthosine 5'-phosphate + NADH + H+ (R01130, EC 1.1.1.205). Catalysed by IMP dehydrogenase: RA11412_2503, RA11412_2504.
2) Xanthosine 5'-phosphate => GMP. ATP + Xanthosine 5'-phosphate + Ammonia <=> AMP + Diphosphate + GMP (R01230, EC 6.3.5.2). Catalysed by GMP synthase (glutamine-hydrolysing): RA11412_2497. Alternatively: ATP + Xanthosine 5'-phosphate + L-Glutamine + H2O <=> AMP + Diphosphate + GMP + L-Glutamate (R01231, EC 6.3.5.2). Catalysed by GMP synthase (glutamine-hydrolysing): RA11412_2497.
3) GMP <=> GDP. ATP + GMP <=> ADP + GDP (R00332, EC 2.7.4.8). Catalysed by guanylate kinase: RA11412_1873.
4) GDP <=> GTP. ATP + GDP <=> ADP + GTP (R00330, EC 2.7.4.6). Catalysed by nucleoside-diphosphate kinase: RA11412_2007.

[Pyrimidine ribonucleotide biosynthesis, UMP => UDP/UTP,CDP/CTP (module M00052, complete in this genome)]
1) UMP <=> UDP. ATP + UMP <=> ADP + UDP (R00158, EC 2.7.4.22). Catalysed by uridylate kinase: RA11412_1219.
2) UDP <=> UTP. ATP + UDP <=> ADP + UTP (R00156, EC 2.7.4.6). Catalysed by nucleoside-diphosphate kinase: RA11412_2007.
3) UTP => CTP. ATP + UTP + Ammonia <=> ADP + Orthophosphate + CTP (R00571, EC 6.3.4.2). Catalysed by CTP synthase: RA11412_1332. Alternatively: ATP + UTP + L-Glutamine + H2O <=> ADP + Orthophosphate + CTP + L-Glutamate (R00573, EC 6.3.4.2). Catalysed by CTP synthase: RA11412_1332.
4) CTP <=> CDP. ATP + CDP <=> ADP + CTP (R00570, EC 2.7.4.6). Catalysed by nucleoside-diphosphate kinase: RA11412_2007.

[Adenine ribonucleotide biosynthesis, IMP => ADP,ATP (module M00049, complete in this genome)]
1) IMP => N6-(1,2-Dicarboxyethyl)-AMP. GTP + IMP + L-Aspartate <=> GDP + Orthophosphate + N6-(1,2-Dicarboxyethyl)-AMP (R01135, EC 6.3.4.4). Catalysed by adenylosuccinate synthase: RA11412_0259.
2) N6-(1,2-Dicarboxyethyl)-AMP => AMP. N6-(1,2-Dicarboxyethyl)-AMP <=> Fumarate + AMP (R01083, EC 4.3.2.2). Catalysed by adenylosuccinate lyase: RA11412_0205.
3) AMP <=> ADP. ATP + AMP <=> 2 ADP (R00127, EC 2.7.4.3). Catalysed by adenylate kinase: RA11412_2547.
4) ADP <=> ATP. ATP + NDP <=> ADP + Nucleoside triphosphate (R00331, EC 2.7.4.6). Catalysed by nucleoside-diphosphate kinase: RA11412_2007.

[Further reactions]
* Adenosine => Inosine. Adenosine + H2O <=> Inosine + Ammonia (R01560, EC 3.5.4.4). Catalysed by purine-nucleoside/S-methyl-5'-thioadenosine phosphorylase / adenosine deaminase: RA11412_1408.
* Inosine <=> Hypoxanthine. Inosine + Orthophosphate <=> Hypoxanthine + alpha-D-Ribose 1-phosphate (R01863, EC 2.4.2.1). Catalysed by purine-nucleoside/S-methyl-5'-thioadenosine phosphorylase / adenosine deaminase: RA11412_1408.
* Guanosine <=> Guanine. Guanosine + Orthophosphate <=> Guanine + alpha-D-Ribose 1-phosphate (R02147, EC 2.4.2.1). Catalysed by purine-nucleoside/S-methyl-5'-thioadenosine phosphorylase / adenosine deaminase: RA11412_1408.
* Adenine <=> AMP. AMP + Diphosphate <=> Adenine + 5-Phospho-alpha-D-ribose 1-diphosphate (R00190, EC 2.4.2.7). Catalysed by adenine phosphoribosyltransferase: RA11412_1320.
* Hypoxanthine => IMP. IMP + Diphosphate <=> Hypoxanthine + 5-Phospho-alpha-D-ribose 1-diphosphate (R01132, EC 2.4.2.8). Catalysed by hypoxanthine phosphoribosyltransferase: RA11412_0699.
* dGTP => Deoxyguanosine. dGTP + H2O <=> Deoxyguanosine + Triphosphate (R01856, EC 3.1.5.1). Catalysed by dGTPase: RA11412_1207.
* Guanine => GMP. GMP + Diphosphate <=> Guanine + 5-Phospho-alpha-D-ribose 1-diphosphate (R01229, EC 2.4.2.8). Catalysed by hypoxanthine phosphoribosyltransferase: RA11412_0699.
* dGMP <=> dGDP. ATP + dGMP <=> ADP + dGDP (R02090, EC 2.7.4.8). Catalysed by guanylate kinase: RA11412_1873.
* Uracil => UMP. UMP + Diphosphate <=> Uracil + 5-Phospho-alpha-D-ribose 1-diphosphate (R00966, EC 2.4.2.9). Catalysed by uracil phosphoribosyltransferase: RA11412_0221; pyrimidine operon attenuation protein / uracil phosphoribosyltransferase: RA11412_1881.
* CMP <=> CDP. ATP + CMP <=> ADP + CDP (R00512, EC 2.7.4.25). Catalysed by CMP/dCMP kinase: RA11412_1344.
* dUMP => dUDP. ATP + dUMP <=> ADP + dUDP (R02098, EC 2.7.4.9). Catalysed by dTMP kinase: RA11412_0020.
* dCMP <=> dCDP. ATP + dCMP <=> ADP + dCDP (R01665, EC 2.7.4.25). Catalysed by CMP/dCMP kinase: RA11412_1344.
* dCTP => dUTP. dCTP + H2O <=> dUTP + Ammonia (R02325, EC 3.5.4.13). Catalysed by dCTP deaminase: RA11412_2745.
* dTTP => dTMP. dTTP + H2O <=> dTMP + Diphosphate (R11323, EC 3.6.1.-). Catalysed by nucleoside triphosphate pyrophosphatase: RA11412_1163.
* Adenosine <=> Adenine. Adenosine + Orthophosphate <=> Adenine + alpha-D-Ribose 1-phosphate (R01561, EC 2.4.2.1). Catalysed by purine-nucleoside/S-methyl-5'-thioadenosine phosphorylase / adenosine deaminase: RA11412_1408.
* Xanthine => Xanthosine 5'-phosphate. Xanthosine 5'-phosphate + Diphosphate <=> Xanthine + 5-Phospho-alpha-D-ribose 1-diphosphate (R02142, EC 2.4.2.8). Catalysed by hypoxanthine phosphoribosyltransferase: RA11412_0699.
* UTP => UMP. UTP + H2O <=> UMP + Diphosphate (R00662, EC 3.6.1.-). Catalysed by nucleoside triphosphate pyrophosphatase: RA11412_1163.
* CTP => CMP. CTP + H2O <=> CMP + Diphosphate (R00515, EC 3.6.1.-). Catalysed by nucleoside triphosphate pyrophosphatase: RA11412_1163.
* XTP => Xanthosine 5'-phosphate. XTP + H2O <=> Xanthosine 5'-phosphate + Diphosphate (R02720, EC 3.6.1.66). Catalysed by XTP/dITP diphosphohydrolase: RA11412_1510.
* dIDP <=> dITP. ATP + dIDP <=> ADP + dITP (R03530, EC 2.7.4.6). Catalysed by nucleoside-diphosphate kinase: RA11412_2007.
* dITP => 2'-Deoxyinosine 5'-phosphate. dITP + H2O <=> 2'-Deoxyinosine 5'-phosphate + Diphosphate (R03531, EC 3.6.1.66). Catalysed by XTP/dITP diphosphohydrolase: RA11412_1510.
* IDP <=> ITP. ATP + IDP <=> ADP + ITP (R00722, EC 2.7.4.6). Catalysed by nucleoside-diphosphate kinase: RA11412_2007.
* dAMP <=> dADP. ATP + dAMP <=> ADP + dADP (R01547, EC 2.7.4.3). Catalysed by adenylate kinase: RA11412_2547.

[Modules complete in this genome]
* Adenine ribonucleotide biosynthesis, IMP => ADP,ATP (M00049)
* Guanine ribonucleotide biosynthesis, IMP => GDP,GTP (M00050)
* Pyrimidine ribonucleotide biosynthesis, UMP => UDP/UTP,CDP/CTP (M00052)
* Deoxyribonucleotide biosynthesis, ADP/GDP/CDP/UDP => dATP/dGTP/dCTP/dUTP (M00053)
* Pyrimidine deoxyribonucleotide biosynthesis, UDP => dTTP (M00938)
